Reactions with no subsystem in Bacteroides caccae ATCC 43185 (part 3 of 4)
Subsystem of Bacteroides caccae ATCC 43185 (hariszaf/metabolic_toy_model), a genome-scale metabolic model of Bacteroides caccae ATCC 43185. It holds 731 reactions and 359 genes.

reaction | equation | compartment | EC | gene rule | PMID
r0010: Hydrogen-Peroxide:Hydrogen-Peroxide Oxidoreductase Ec:1.11.1.6 | 2 Hydrogen peroxide -> 2 H2O + O2 | cytoplasm | - | 537012.5.peg.1953 | -
1P4H2CBXLAH: 1-Pyrroline-4-hydroxy-2-carboxylate aminohydrolase (decyclizing) | 1-Pyrroline-4-hydroxy-2-carboxylate + H2O + H+ <-> 2,5-Dioxopentanoate + Ammonium | cytoplasm | - | g.3280.peg.687 | -
2DDPENTHL: 2-Dehydro-3-deoxy-L-arabinonate hydro-lyase | 2-Dehydro-3-deoxy-L-pentonate -> 2,5-Dioxopentanoate + H2O | cytoplasm | - | g.3280.peg.2098 or g.3280.peg.2650 | -
2DHPL: 2 dehydropantoate formaldehyde lyase 3 methyl 2 oxobutanoate forming | 2-Dehydropantoate <-> 3-methyl-2-oxobutanoate + formaldehyde | cytoplasm | - | g.3280.peg.1374 | -
OIVD2: 2-oxoisovalerate dehydrogenase (acylating; 3-methyl-2-oxobutanoate) | 3-methyl-2-oxobutanoate + CoA + NAD+ -> CO2 + isobutyryl-CoA(4-) + NADH | cytoplasm | 1.2.1.25 | - | -
2DMMQ8abc: 2-Demethylmenaquinone 8 uptake via ABC transporter | 2-Demethylmenaquinone 8 [extracellular] + ATP [cytoplasm] + H2O [cytoplasm] -> 2-Demethylmenaquinone 8 [cytoplasm] + ADP [cytoplasm] + H+ [cytoplasm] + phosphate [cytoplasm] | several | - | - | -
6P3HXI: 6-phospho-3-hexuloisomerase | D-arabino-6-Phospho-hex-3-ulose <-> D-Fructose 6-phosphate | cytoplasm | - | g.3280.peg.2637 | -
ABUTD: Aminobutyraldehyde Dehydrogenase | 4-Aminobutanal + H2O + NAD+ -> 4-Aminobutanoate + 2 H+ + NADH | cytoplasm | 1.2.1.-, 1.2.1.19, 1.2.1.3 | g.3280.peg.493 | -
ACCOALYS2: Lysine biosynthesis AAA pathway 2/AcetylCoA to Lysine | N2-Acetyl-L-aminoadipyl-delta-phosphate + NADPH -> N2-Acetyl-L-aminoadipate semialdehyde + NADP+ + phosphate | cytoplasm | - | g.3280.peg.493 | -
ACGAMH: N-Acetyl-D-glucosamine amidohydrolase | N-acetyl-D-glucosamine + H2O -> acetate + D-Glucosamine | cytoplasm | - | g.3280.peg.1653 | -
ACtr: acetate transporter | acetate [extracellular] <-> acetate [cytoplasm] | several | - | - | -
ADAD: deoxycytidine kinase | ATP + Deoxycytidine <-> ADP + dCMP + H+ | cytoplasm | - | - | -
ADNCYC: Adenylate Cyclase | ATP -> 3,5-cyclic AMP(1-) + Diphosphate | cytoplasm | 4.6.1.1 | g.3280.peg.481 or g.3280.peg.1396 or g.3280.peg.481 or g.3280.peg.1396 | -
ALAALAD: D-alanine-D-alanine dipeptidase | D-Alanyl-D-alanine + H2O -> 2 D-alanine | cytoplasm | 3.4.13.22 | g.3280.peg.413 | -
DAAD: D-Amino acid dehydrogenase | D-alanine + FAD + H2O -> FADH2 + Ammonium + pyruvate | cytoplasm | 1.4.99.1 | - | -
DALAt2r: D-Alanine Transport via Proton Symport | D-alanine [extracellular] + H+ [extracellular] <-> D-alanine [cytoplasm] + H+ [cytoplasm] | several | - | 585543.3.peg.2349 | -
AMPt2: AMP transport in via proton symport, irreversible | AMP [extracellular] + H+ [extracellular] -> AMP [cytoplasm] + H+ [cytoplasm] | several | - | - | -
ARGt2r: L-arganine reversible transport via proton symport | L-argininium(1+) [extracellular] + H+ [extracellular] <-> L-argininium(1+) [cytoplasm] + H+ [cytoplasm] | several | - | - | -
ARGN: Arginase | L-argininium(1+) + H2O -> Ornithine + Urea | cytoplasm | 3.5.3.1 | 537012.5.peg.3571 | -
ORNCD: ornithine cyclodeaminase | Ornithine -> Ammonium + L-proline | cytoplasm | 4.3.1.12 | 537012.5.peg.2696 | -
PROt2r: L-Proline Reversible Transport via Proton Symport | H+ [extracellular] + L-proline [extracellular] <-> H+ [cytoplasm] + L-proline [cytoplasm] | several | - | - | -
CITRH: L Citrulline N5 carbamoyldihydrolase | L-citrulline + H2O + 2 H+ <-> CO2 + Ammonium + Ornithine | cytoplasm | - | g.3280.peg.2996 | -
ORNDC: Ornithine Decarboxylase | H+ + Ornithine -> CO2 + Putrescine | cytoplasm | 4.1.1.17 | g.3280.peg.223 | -
PTRCtex2: putrescine excretion (cytosol to extracellular) | Putrescine [cytoplasm] -> Putrescine [extracellular] | several | - | - | -
ORNt2r: orntithine reversible transport in via proton symport | Ornithine [extracellular] + H+ [extracellular] <-> H+ [cytoplasm] + Ornithine [cytoplasm] | several | - | - | -
OCBT: ornithine carbamoyltransferase | Carbamoyl phosphate + Ornithine <-> L-citrulline + H+ + phosphate | cytoplasm | 2.1.3.3 | 470145.6.peg.3316 | -
DMLARGAH: NG,NG-Dimethyl-L-arginine dimethylamidohydrolase | NG,NG-Dimethyl-L-arginine + H2O <-> Dimethylamine + L-citrulline | cytoplasm | - | 483217.6.peg.3370 | -
ARGSS: Argininosuccinate Synthase | L-aspartate(1-) + ATP + L-citrulline -> AMP + N(omega)-(L-Arginino)succinate + H+ + Diphosphate | cytoplasm | 6.3.4.5 | 1121098.3.peg.2536 | -
ORNt: ornithine transport via diffusion (extracellular to periplasm) | Ornithine [extracellular] <-> Ornithine [cytoplasm] | several | - | - | -
r1667: Y+Lat2 Utilized Transport | L-argininium(1+) [extracellular] + Ornithine [cytoplasm] <-> L-argininium(1+) [cytoplasm] + Ornithine [extracellular] | several | - | g.28918.CDS.3417 | -
ORNabc: ornithine transport via ABC system | ATP [cytoplasm] + H2O [cytoplasm] + Ornithine [extracellular] -> ADP [cytoplasm] + H+ [cytoplasm] + Ornithine [cytoplasm] + phosphate [cytoplasm] | several | 3.6.3.21 | - | -
UREA: urease | H2O + 2 H+ + Urea -> CO2 + 2 Ammonium | cytoplasm | 3.5.1.5 | g.3280.peg.2080 | -
ASPt2r: L-aspartate reversible transport via proton symport | L-aspartate(1-) [extracellular] + H+ [extracellular] <-> L-aspartate(1-) [cytoplasm] + H+ [cytoplasm] | several | - | - | -
BTND1: Biotinidase (Biotin) | Biocytin + H2O -> Biotin + L-lysinium(1+) | cytoplasm | 3.5.1.12 | g.3280.peg.172 | -
LYSt2r: L-lysine reversible transport via proton symport | H+ [extracellular] + L-lysinium(1+) [extracellular] <-> H+ [cytoplasm] + L-lysinium(1+) [cytoplasm] | several | - | - | -
LYSDC: lysine decarboxylase | H+ + L-lysinium(1+) -> 1,5-Diaminopentane + CO2 | cytoplasm | 4.1.1.18 | g.28918.CDS.3861 | -
CAt4i: Calcium transport via proton antiport, irreversible | calcium(2+) [extracellular] + H+ [cytoplasm] -> calcium(2+) [cytoplasm] + H+ [extracellular] | several | - | unknown gene | -
CDPEAS: R07384 | Plasmenylethanolamine + CMP + 2 H+ <-> 1-Alkenyl-2-acylglycerol + CDP-ethanolamine(1-) | cytoplasm | - | g.3280.peg.3097 | -
CGLYt3_2_: Cys-Gly Transport in via Proton Symport | L-cysteinylglycine [extracellular] + 2 H+ [extracellular] -> L-cysteinylglycine [cytoplasm] + 2 H+ [cytoplasm] | several | - | - | -
CHORt: chorismate transport in/out via proton symport | chorismate [extracellular] + H+ [extracellular] <-> chorismate [cytoplasm] + H+ [cytoplasm] | several | - | - | -
CHRPL: Chorismate pyruvate lyase | chorismate -> 4-hydroxybenzoate + pyruvate | cytoplasm | 4.1.3.40 | - | -
4HBZCL: 4 hydroxybenzoate carboxy lyase phenol forming | 4-hydroxybenzoate + H+ <-> Phenol + CO2 | cytoplasm | - | g.3280.peg.1866 | -
PHENOLt2r: Phenol reversible transport via proton symport | Phenol [extracellular] + H+ [extracellular] <-> H+ [cytoplasm] + Phenol [cytoplasm] | several | - | - | -
CPPPGO: Coproporphyrinogen Oxidase (O2 Required) | Coproporphyrinogen III + 2 H+ + O2 -> 2 CO2 + 2 H2O + Protoporphyrinogen IX | cytoplasm | 1.3.3.3 | - | -
PPPH: protoporphyrin hydrolase | 3 O2 + 2 Protoporphyrinogen IX -> 6 H2O + 2 Protoporphyrin | cytoplasm | - | 457424.5.peg.569 | -
CSNt2: cytosine transport in via proton symport | cytosine [extracellular] + H+ [extracellular] -> cytosine [cytoplasm] + H+ [cytoplasm] | several | - | - | -
CSNt6: cytosine transport inout via proton symporter | cytosine [extracellular] + H+ [extracellular] <-> cytosine [cytoplasm] + H+ [cytoplasm] | several | - | - | -
DAPabc: M-diaminopimelic acid ABC transport | meso-2,6-Diaminoheptanedioate [extracellular] + ATP [cytoplasm] + H2O [cytoplasm] -> meso-2,6-Diaminoheptanedioate [cytoplasm] + ADP [cytoplasm] + H+ [cytoplasm] + phosphate [cytoplasm] | several | - | unknown gene | -
26DAPt2r: meso-2,6-Diaminoheptanedioate transport via proton symport, reversible | meso-2,6-Diaminoheptanedioate [extracellular] + H+ [extracellular] <-> meso-2,6-Diaminoheptanedioate [cytoplasm] + H+ [cytoplasm] | several | - | - | -
DCTPAH: dCTP aminohydrolase (dUMP-forming) | dCTP + 2 H2O -> dUMP + Ammonium + Diphosphate | cytoplasm | - | g.3280.peg.981 | -
DHDPRyr: Dihydrodipicolinate reductase (NADPH), reversible | 2,3-Dihydrodipicolinate + H+ + NADPH <-> NADP+ + 2,3,4,5-Tetrahydrodipicolinate | cytoplasm | - | - | -
THDPS: tetrahydrodipicolinate succinylase | H2O + Succinyl-CoA + 2,3,4,5-Tetrahydrodipicolinate -> CoA + N-Succinyl-2-L-amino-6-oxoheptanedioate | cytoplasm | 2.3.1.117 | g.29563.CDS.20 or g.29563.CDS.20 | -
DHNAS: 1,4-dihydroxy-2-naphthoyl-CoA synthase | H+ + O-Succinylbenzoyl-CoA -> 1,4-Dihydroxy-2-naphthoyl-CoA + H2O | cytoplasm | - | - | -
NCOAH: 1,4-dihydroxy-2-naphthoyl-CoA hydrolase | 1,4-Dihydroxy-2-naphthoyl-CoA + H2O -> CoA + 1,4-Dihydroxy-2-naphthoate + H+ | cytoplasm | - | 762984.3.peg.1268 | -
DHPM1: Dihydropyrimidinase (5, 6-Dihydrouracil) | 5,6-dihydrouracil + H2O -> N-carbamoyl-beta-alaninate + H+ | cytoplasm | 3.5.2.2 | g.3280.peg.1611 or g.3280.peg.2931 | -
DHPM2: Dihydropyrimidinase (Dihydrothymine) | 5,6-dihydrothymine + H2O -> 3-Ureidoisobutyrate + H+ | cytoplasm | 3.5.2.2 | g.3280.peg.2931 or g.3280.peg.1611 | -
DPGM: Diphosphoglyceromutase | 3-Phospho-D-glyceroyl phosphate <-> 2,3-bisphosphonato-D-glycerate(5-) + H+ | cytoplasm | 5.4.2.4 | g.3280.peg.1244 | -
ETHAAL: Ethanolamine ammonia-lyase | Ethanolamine -> acetaldehyde + Ammonium | cytoplasm | 4.3.1.7 | g.3280.peg.1406 | -
FOLabc: Folate transport via ECF transporter | Folate [extracellular] + ATP [cytoplasm] + H2O [cytoplasm] -> ADP [cytoplasm] + Folate [cytoplasm] + H+ [cytoplasm] + phosphate [cytoplasm] | several | - | - | -
FOLt: Folate transport via proton simport | Folate [extracellular] + H+ [extracellular] <-> Folate [cytoplasm] + H+ [cytoplasm] | several | - | unknown gene | -
FRTT: Farnesyltranstransferase | Farnesyl diphosphate + Isopentenyl diphosphate -> 2-trans,6-trans,10-trans-geranylgeranyl diphosphate(3-) + Diphosphate | cytoplasm | 2.5.1.29 | g.3280.peg.2386 or g.3280.peg.201 | -
GGTT: geranylgeranyltranstransferase | 2-trans,6-trans,10-trans-geranylgeranyl diphosphate(3-) + Isopentenyl diphosphate -> all-trans-Pentaprenyl diphosphate + Diphosphate | cytoplasm | 2.5.1.81 | g.3280.peg.201 or g.3280.peg.2386 | -
PPTT: trans-pentaprenyltranstransferase | Isopentenyl diphosphate + all-trans-Pentaprenyl diphosphate -> all-trans-Hexaprenyl diphosphate + Diphosphate | cytoplasm | 2.5.1.- | g.3280.peg.201 or g.3280.peg.2386 | -
HEXTT: trans-hexaprenyltranstransferase | all-trans-Hexaprenyl diphosphate + Isopentenyl diphosphate -> all-trans-Heptaprenyl diphosphate + Diphosphate | cytoplasm | 2.5.1.- | g.3280.peg.201 or g.3280.peg.2386 | -
FT: Farnesyltranstransferase (Trans, Trans, Cis-Geranylgeranyl Diphosphate-Generating) | Farnesyl diphosphate + Isopentenyl diphosphate -> trans,trans,cis-Geranylgeranyl diphosphate + Diphosphate | cytoplasm | 2.5.1.- | g.3280.peg.312 | -
IPDPUPT: di-trans,poly-cis-Decaprenyl-diphosphate:isopentenyl-diphosphate | 7 Isopentenyl diphosphate + trans,trans,cis-Geranylgeranyl diphosphate -> 7 Diphosphate + Undecaprenyl diphosphate | cytoplasm | - | 862962.26.peg.529 | -
GALCTD: galactarate dehydratase | D-Galactarate -> 5-Dehydro-4-deoxy-D-glucarate + H2O | cytoplasm | 4.2.1.42 | g.3280.peg.2264 | -
GGGABADr: gamma-glutamyl-gamma aminobutyric acid dehydrogenase | gamma-glutamyl-gamma-butyraldehyde + H2O + NADP+ <-> gamma-glutamyl-gamma aminobutyric acid + 2 H+ + NADPH | cytoplasm | 1.2.1.- | g.3280.peg.493 | -
GGGABARr: Gamma-glutamyl-gamma aminobutyric acid dehydrogenase, NAD | gamma-glutamyl-gamma-butyraldehyde + H2O + NAD+ <-> gamma-glutamyl-gamma aminobutyric acid + 2 H+ + NADH | cytoplasm | - | g.3280.peg.493 | -
GLCP: glycogen phosphorylase | Glycogen + phosphate -> D-Glucose 1-phosphate | cytoplasm | - | g.3280.peg.2390 | -
G16BPS: 3 phospho D glyceroyl phosphate alpha D glucose 1 phosphate 6 phosphotransferase | 3-Phospho-D-glyceroyl phosphate + D-Glucose 1-phosphate <-> Alpha-D-Glucose 1,6-bisphosphate + 3-Phospho-D-glycerate | cytoplasm | - | g.3280.peg.2956 or g.3280.peg.2275 | -
GLGC: glucose-1-phosphate adenylyltransferase | ATP + D-Glucose 1-phosphate + H+ -> ADP alpha-D-glucoside(2-) + Diphosphate | cytoplasm | 2.7.7.27 | 483218.5.peg.262 and 483218.5.peg.263 | -
GMAND: GDP-D-Mannose Dehydratase | GDP-alpha-D-mannose(2-) -> GDP-4-dehydro-6-deoxy-alpha-D-mannose(2-) + H2O | cytoplasm | 4.2.1.47 | g.3280.peg.2098 or g.3280.peg.2650 | -
GTHRDt2: glutathione transport | Reduced glutathione [extracellular] -> Reduced glutathione [cytoplasm] | several | - | - | -
GTPCII2: GTP cyclohydrolase II (25drapp) | GTP + 3 H2O -> 2,5-Diamino-6-(ribosylamino)-4-(3H)-pyrimidinone 5-phosphate + Formate + 2 H+ + Diphosphate | cytoplasm | 3.5.4.25 | 762984.3.peg.2062 | -
DHPPDA2: diaminohydroxyphosphoribosylaminopryrimidine deaminase (25drapp) | 2,5-Diamino-6-(ribosylamino)-4-(3H)-pyrimidinone 5-phosphate + H2O + H+ -> 5-Amino-6-(5-phosphoribosylamino)uracil + Ammonium | cytoplasm | 3.5.4.26 | 762984.3.peg.1616 | -
FDH: Formate Dehydrogenase | Formate + NAD+ -> CO2 + NADH | cytoplasm | 1.2.1.2 | g.29563.CDS.1230 | -
GUAt: Transport of Guanine | Guanine [extracellular] <-> Guanine [cytoplasm] | several | - | - | -
GUAD: Guanine Deaminase | Guanine + H2O + H+ -> Ammonium + Xanthine | cytoplasm | 3.5.4.3 | 483217.6.peg.2734 | -
GUAt2: guanine transport in via proton symport | Guanine [extracellular] + H+ [extracellular] -> Guanine [cytoplasm] + H+ [cytoplasm] | several | - | - | -
LCARR: lacaldehyde reductase (R-propane-1,2-diol forming) | (R)-lactaldehyde + H+ + NADH <-> (R)-propane-1,2-diol + NAD+ | cytoplasm | 1.1.1.77 | g.3280.peg.268 | -
MCPST: 3-Mercaptopyruvate Sulfurtransferase | hydrogen cyanide + 3-mercaptopyruvate -> thiocyanate + H+ + pyruvate | cytoplasm | 2.8.1.2 | g.3280.peg.53 | -
MEVK1c: Mevalonate Kinase (ATP) Cytosol | (R)-mevalonate + ATP -> (R)-5-phosphonatomevalonate(3-) + ADP + H+ | cytoplasm | - | g.3280.peg.1359 or g.3280.peg.535 | -
MICITDr: 2-Methylisocitrate Dehydratase | (Z)-but-2-ene-1,2,3-tricarboxylate + H2O <-> (2S,3R)-3-hydroxybutane-1,2,3-tricarboxylate | cytoplasm | 4.2.1.99 | g.3280.peg.417 or g.3280.peg.2811 | -
MMSAD5: 3-Oxopropanoate:NADP+ oxidoreductase (decarboxylating, CoA-acetylating) | 3-oxopropanoate + CoA + NADP+ <-> H+ + Malonyl-CoA + NADPH | cytoplasm | - | g.3280.peg.493 | -
NADN: NAD Nucleosidase | H2O + NAD+ -> ADPribose + H+ + Nicotinamide | cytoplasm | 3.2.2.5, 3.2.2.6, 3.5.1.- | - | -
NCAMt2r: Nicotinamide transport by proton symport reversible | H+ [cytoplasm] + Nicotinamide [cytoplasm] <-> Nicotinamide [extracellular] + H+ [extracellular] | several | - | - | -
NNAM: nicotinamidase | H2O + Nicotinamide -> Nicotinate + Ammonium | cytoplasm | 3.5.1.19 | - | -
NEU23: Sialidase, Cytosol (Neu2) | GT1b + H2O -> GD1b + N-acetylneuraminate | cytoplasm | - | g.3280.peg.1918 or g.3280.peg.2988 or g.3280.peg.1016 or g.3280.peg.1492 | -
NMNAT: nicotinamide-nucleotide adenylyltransferase | ATP + H+ + NMN -> NAD+ + Diphosphate | cytoplasm | 2.7.7.1, 2.7.7.18 | g.3280.peg.2090 | -
NMNPH: NMN phosphatase | ADP + H+ + NMN -> ATP + N-Ribosylnicotinamide | cytoplasm | - | g.3280.peg.1638 | -
NTPP7: Nucleoside triphosphate pyrophosphorylase (dttp) | dTTP + H2O -> dTMP + H+ + Diphosphate | cytoplasm | 3.6.1.19, 3.6.1.9 | - | -
OCDCAt2: Octadecanoate transport via proton symport | H+ [extracellular] + octadecanoate (n-C18:0) [extracellular] -> H+ [cytoplasm] + octadecanoate (n-C18:0) [cytoplasm] | several | - | unknown gene | -
OIVD1r: 2-oxoisovalerate dehydrogenase (acylating; 4-methyl-2-oxopentaoate) | 4-methyl-2-oxopentanoate + CoA + NAD+ <-> CO2 + Isovaleryl-CoA + NADH | cytoplasm | 1.2.1, 1.2.1.25 | unknown gene | -
OIVD3: 2-oxoisovalerate dehydrogenase (acylating; 3-methyl-2-oxopentanoate) | 3-methyl-2-oxopentanoate + CoA + NAD+ -> 2-methylbutanoyl-CoA(4-) + CO2 + NADH | cytoplasm | 1.2.1, 1.2.1.25 | unknown gene | -
OXAMTC: oxamate transcarbamoylase | Oxalureate + phosphate -> Oxamate + Carbamoyl phosphate | cytoplasm | 2.1.3.5 | g.3280.peg.667 | -
PETHCT: Phosphoethanolamine Cytidyltransferase | O-phosphonatoethanaminium(1-) + CTP + H+ -> CDP-ethanolamine(1-) + Diphosphate | cytoplasm | 2.7.7.14 | g.3280.peg.2090 | -
PHEt2r: L-phenylalanine reversible transport via proton symport | L-phenylalanine [extracellular] + H+ [extracellular] <-> H+ [cytoplasm] + L-phenylalanine [cytoplasm] | several | - | - | -
PPA: Inorganic Diphosphatase | H2O + Diphosphate -> H+ + 2 phosphate | cytoplasm | 3.6.1.1 | - | -
Q8abc: Ubiquinone-8 uptake via ABC transporter | Ubiquinone-8 [extracellular] + ATP [cytoplasm] + H2O [cytoplasm] -> ADP [cytoplasm] + H+ [cytoplasm] + phosphate [cytoplasm] + Ubiquinone-8 [cytoplasm] | several | - | - | -
S17BPH: Sedoheptulose 1,7-bisphosphate 1-phosphohydrolase | H2O + Sedoheptulose 1,7-bisphosphate -> phosphate + Sedoheptulose 7-phosphate | cytoplasm | - | g.3280.peg.1013 or g.3280.peg.2684 or g.3280.peg.1491 | -
SHCHCS3: 2-succinyl-6-hydroxy-2,4-cyclohexadiene-1-carboxylate synthase | 2-Succinyl-5-enolpyruvyl-6-hydroxy-3-cyclohexene-1-carboxylate -> 2-Succinyl-6-hydroxy-2,4-cyclohexadiene-1-carboxylate + pyruvate | cytoplasm | 4.2.99.20 | 762984.3.peg.35 | -
SHEMEabc: Siroheme transport via ABC system | Siroheme [extracellular] + ATP [cytoplasm] + H2O [cytoplasm] -> ADP [cytoplasm] + H+ [cytoplasm] + phosphate [cytoplasm] + Siroheme [cytoplasm] | several | - | - | -
STS1: Steryl-Sulfatase | 3beta-hydroxyandrost-5-en-17-one 3-sulfate(1-) + H2O -> 3beta-hydroxyandrost-5-en-17-one + H+ + sulfate | cytoplasm | 3.1.6.2 | g.3280.peg.942 or g.3280.peg.2923 | -
THMabc: thiamine transport via ABC system | Thiamin [extracellular] + ATP [cytoplasm] + H2O [cytoplasm] -> ADP [cytoplasm] + H+ [cytoplasm] + phosphate [cytoplasm] + Thiamin [cytoplasm] | several | - | - | -
TMK: thiamine kinase | ATP + Thiamin -> ADP + H+ + Thiamin monophosphate | cytoplasm | 2.7.1.89 | - | -
THMP: Thiamin Phosphatase | H2O + Thiamin monophosphate -> phosphate + Thiamin | cytoplasm | 3.1.3.2 | - | -
TMN: thiaminase | H2O + Thiamin -> 4-Methyl-5-(2-hydroxyethyl)-thiazole + 4-Amino-5-hydroxymethyl-2-methylpyrimidine + H+ | cytoplasm | 3.5.99.2 | g.3280.peg.2854 or g.3280.peg.1140 | -
HETZK: hydroxyethylthiazole kinase | 4-Methyl-5-(2-hydroxyethyl)-thiazole + ATP -> 4-Methyl-5-(2-phosphoethyl)-thiazole + ADP + H+ | cytoplasm | 2.7.1.50 | 457424.5.peg.1658 | -
THMt3: Thiamine Transport in via Proton Antiport | H+ [cytoplasm] + Thiamin [extracellular] <-> H+ [extracellular] + Thiamin [cytoplasm] | several | - | unknown gene | -
TMDK2: thymidine kinase GTPThymidine | GTP + Thymidine -> dTMP + GDP + H+ | cytoplasm | - | - | -
TRIOK: Triokinase | ATP + D-Glyceraldehyde -> ADP + Glyceraldehyde 3-phosphate + H+ | cytoplasm | 2.7.1.28 | g.3280.peg.3065 | -
TRPt2r: L-tryptophan reversible transport via proton symport | L-tryptophan [extracellular] + H+ [extracellular] <-> H+ [cytoplasm] + L-tryptophan [cytoplasm] | several | - | - | -
TRPAS2i: Tryptophanase (L-tryptophan) irreversible | H2O + L-tryptophan -> Indole + Ammonium + pyruvate | cytoplasm | - | 537012.5.peg.4470 | -
TTDCAt2: Tetradecanoate transport via proton symport | H+ [extracellular] + tetradecanoate (n-C14:0) [extracellular] -> H+ [cytoplasm] + tetradecanoate (n-C14:0) [cytoplasm] | several | - | unknown gene | -
URDGLYAH: Ureidoglycine aminohydrolase | Ureidoglycine + H2O <-> (-)-Ureidoglycolate + Ammonium | cytoplasm | - | g.3280.peg.2218 | -
r0085: 2-Oxoglutaramate Amidohydrolase | 2-oxoglutaramate + H2O -> 2-Oxoglutarate + Ammonium | cytoplasm | 3.5.1.111, 3.5.1.3 | g.3280.peg.1653 | -
r0456: ATP:Deoxyguanosine 5-Phosphotransferase | ATP + Deoxyguanosine -> ADP + dGMP + H+ | cytoplasm | - | - | -
r1384: Guanosine Aminohydrolase | Guanosine + H2O + H+ <-> Ammonium + xanthosine | cytoplasm | 3.5.4.15 | g.3280.peg.761 | -
ALAHISabc: L-alanyl-L-histidine transport via ABC system | L-alanyl-L-histidine [extracellular] + ATP [cytoplasm] + H2O [cytoplasm] -> ADP [cytoplasm] + L-alanyl-L-histidine [cytoplasm] + H+ [cytoplasm] + phosphate [cytoplasm] | several | - | - | -
ALATHRabc: L-alanyl-L-threonine transport via ABC system | L-alanyl-L-threonine [extracellular] + ATP [cytoplasm] + H2O [cytoplasm] -> ADP [cytoplasm] + L-alanyl-L-threonine [cytoplasm] + H+ [cytoplasm] + phosphate [cytoplasm] | several | - | - | -
FEDCabc: iron (III) dicitrate transport via ABC system | 2 Citrate [extracellular] + ATP [cytoplasm] + Fe3+ [extracellular] + H2O [cytoplasm] -> ADP [cytoplasm] + 2 Citrate [cytoplasm] + Fe3+ [cytoplasm] + H+ [cytoplasm] + phosphate [cytoplasm] | several | - | 470145.6.peg.1367 | -
CITL: Citrate Lyase | Citrate -> acetate + Oxaloacetate | cytoplasm | 4.1.3.6 | 457424.5.peg.1984 | -
GCDCHOLBHSe: Glycochenodeoxycholate hydrolysis by bile salt hydrolase (EC 3.5.1.24) | glycochenodeoxycholate + H2O -> chenodeoxycholate + Glycine + H+ | extracellular | - | 470145.6.peg.3447 | -
CDCA7aHSDHe: 7-alpha hydroxysteroid dehydrogenase, NAD+ dependent, chenodeoxycholate specific | chenodeoxycholate [extracellular] + NAD+ [cytoplasm] <-> 7-Dehydrochenodeoxycholate [extracellular] + H+ [cytoplasm] + NADH [cytoplasm] | several | - | 483215.6.peg.1391 | -
GCHOLBHSe: Glycocholate hydrolysis by bile salt hydrolase (EC 3.5.1.24) | glycocholate + H2O -> Cholate + Glycine + H+ | extracellular | - | 470145.6.peg.3447 | -
7AHSDHe: 7-alpha hydroxysteroid dehydrogenase, NAD+ dependent, cholate specific | Cholate [extracellular] + NAD+ [cytoplasm] <-> 3alpha,12alpha-Dihydroxy-7-oxo-5beta-cholanate [extracellular] + H+ [cytoplasm] + NADH [cytoplasm] | several | - | 483215.6.peg.1391 | -
BIACt4: Bile acid transport, 7-Dehydrocholate | 3alpha,12alpha-Dihydroxy-7-oxo-5beta-cholanate [extracellular] + H+ [extracellular] <-> 3alpha,12alpha-Dihydroxy-7-oxo-5beta-cholanate [cytoplasm] + H+ [cytoplasm] | several | - | - | -
7AHSDH: 7-alpha-hydroxysteroid dehydrogenase | Cholate + NAD+ <-> 3alpha,12alpha-Dihydroxy-7-oxo-5beta-cholanate + H+ + NADH | cytoplasm | - | 483215.6.peg.1391 | -
BIACt1: Bile acid transport, cholate | Cholate [extracellular] + H+ [extracellular] <-> Cholate [cytoplasm] + H+ [cytoplasm] | several | - | - | -
12aHSDHe: 12-alpha hydroxysteroid dehydrogenase, NAD+ dependent, cholate specific | Cholate [extracellular] + NAD+ [cytoplasm] <-> 12-Dehydrocholate [extracellular] + H+ [cytoplasm] + NADH [cytoplasm] | several | - | 483218.5.peg.481 | -
HISt2r: L-histidine reversible transport via proton symport | L-histidine [extracellular] + H+ [extracellular] <-> H+ [cytoplasm] + L-histidine [cytoplasm] | several | - | - | -
HYXNti: Hypoxanthine transport irreversible | Hypoxanthine [extracellular] -> Hypoxanthine [cytoplasm] | several | - | 470145.6.peg.2982 or 470145.6.peg.79 | -
TCDCHOLBHSe: Taurochenodeoxycholate hydrolysis by bile salt hydrolase (EC 3.5.1.24, EC 3.5.1.74) | taurochenodeoxycholate + H2O -> Taurine + chenodeoxycholate + H+ | extracellular | - | 470145.6.peg.3447 | -
TAURabc: taurine transport via ABC system | ATP [cytoplasm] + H2O [cytoplasm] + Taurine [extracellular] -> ADP [cytoplasm] + H+ [cytoplasm] + phosphate [cytoplasm] + Taurine [cytoplasm] | several | 3.6.3.36 | 469591.4.peg.2345 | -
TCHOLBHSe: Taurocholate hydrolysis by bile salt hydrolase (EC 3.5.1.24) | taurocholate + H2O -> Cholate + H+ + Taurine | extracellular | - | 470145.6.peg.3447 | -
URIK5: uridine kinase (dCTP:Uridine) | dCTP + Uridine -> dCDP + H+ + UMP | cytoplasm | - | 470145.6.peg.1445 | -
URIK7: uridine kinase (dATP:Uridine) | dATP + Uridine -> dADP + H+ + UMP | cytoplasm | - | 470145.6.peg.1445 | -
URIK8: uridine kinase (dGTP:Uridine) | dGTP + Uridine -> dGDP + H+ + UMP | cytoplasm | - | 470145.6.peg.1445 | -
CGLYabc: L-cysteinylglycine transport via ABC system | ATP [cytoplasm] + L-cysteinylglycine [extracellular] + H2O [cytoplasm] -> ADP [cytoplasm] + L-cysteinylglycine [cytoplasm] + H+ [cytoplasm] + phosphate [cytoplasm] | several | - | - | -
PREN: prenyl transferase | Farnesyl diphosphate + 4 Isopentenyl diphosphate -> all-trans-Heptaprenyl diphosphate + 4 Diphosphate | cytoplasm | - | - | -
4HPRO_LTt: trans-4-hydroxy-L-proline transport | trans-4-hydroxy-L-proline [extracellular] + H+ [extracellular] <-> trans-4-hydroxy-L-proline [cytoplasm] + H+ [cytoplasm] | several | - | - | -
HYPD: Hydroxyproline dehydratase | trans-4-hydroxy-L-proline -> 1-Pyrroline-5-carboxylate + H2O + H+ | cytoplasm | - | - | -
BTNCL: biotin-carboxyl-carrier-protein:carbon-dioxide ligase (ADP-forming) | Holocarboxylase (biotin covalent bound to Lys residue of apoC) + ATP + Bicarbonate <-> ADP + Carboxybiotin-carboxyl-carrier protein + H+ + phosphate | cytoplasm | - | 483217.6.peg.2788 and 483217.6.peg.4370 and 483217.6.peg.4371 | -
DRIBabc: Deoxyribose transport via ABC system | 2-deoxy-D-ribose [extracellular] + ATP [cytoplasm] + H2O [cytoplasm] -> ADP [cytoplasm] + 2-deoxy-D-ribose [cytoplasm] + H+ [cytoplasm] + phosphate [cytoplasm] | several | - | 483217.6.peg.76 | -
ETOHt: Ethanol Reversible Transport | ethanol [extracellular] <-> ethanol [cytoplasm] | several | - | - | -
ICA3bHSDHe: 3-beta hydroxysteroid dehydrogenase, NAD+ dependent, isocholate specific | Isocholate [extracellular] + NAD+ [cytoplasm] <-> 3-Dehydrocholate [extracellular] + H+ [cytoplasm] + NADH [cytoplasm] | several | - | 483217.6.peg.3116 | -
ICDCA3bHSDHe: 3-beta hydroxysteroid dehydrogenase, NAD+ dependent, isochenodeoxycholate specific | Isochenodeoxycholate [extracellular] + NAD+ [cytoplasm] <-> 3-Dehydrochenodeoxycholate [extracellular] + H+ [cytoplasm] + NADH [cytoplasm] | several | - | 483217.6.peg.3116 | -
LCADi: Lactaldehyde Dehydrogenase | H2O + (S)-lactaldehyde + NAD+ -> 2 H+ + (S)-lactate + NADH | cytoplasm | 1.2.1.22 | 483217.6.peg.2872 | -
LACLi: S lactate acetaldehyde lyase formate forming, irreversible | (S)-lactate -> acetaldehyde + Formate | cytoplasm | - | g.3280.peg.207 | -
L_LACD2: L-Lactate dehydrogenase (ubiquinone) | (S)-lactate + Ubiquinone-8 -> pyruvate + Ubiquinol-8 | cytoplasm | 1.1.2.3 | 483218.5.peg.1117 or (483218.5.peg.835 and 483218.5.peg.836) | -
METSOX1abc: L-methionine S-oxide transport via ABC system | L-Methionine Sulfoxide [extracellular] + ATP [cytoplasm] + H2O [cytoplasm] -> ADP [cytoplasm] + H+ [cytoplasm] + L-Methionine Sulfoxide [cytoplasm] + phosphate [cytoplasm] | several | - | - | -
PROabc: L-proline transport via ABC system | ATP [cytoplasm] + H2O [cytoplasm] + L-proline [extracellular] -> ADP [cytoplasm] + H+ [cytoplasm] + phosphate [cytoplasm] + L-proline [cytoplasm] | several | - | 483217.6.peg.2444 | -
SBTD_D2: D-Sorbitol Dehydrogenase (D-Fructose Producing) | D-glucitol + NAD+ -> D-Fructose + H+ + NADH | cytoplasm | 1.1.1.14, 1.1.1.15 | 483217.6.peg.290 | -
r1144: Major Facilitator (Mfs) Tcdb:2.A.18.6.3 | L-glutamate(1-) [extracellular] + Sodium [extracellular] -> L-glutamate(1-) [cytoplasm] + Sodium [cytoplasm] | several | - | 483217.6.peg.3329 or 483217.6.peg.3745 | -
CYSabc: L-cysteine transport via ABC system | ATP [cytoplasm] + L-cysteine [extracellular] + H2O [cytoplasm] -> ADP [cytoplasm] + L-cysteine [cytoplasm] + H+ [cytoplasm] + phosphate [cytoplasm] | several | 3.6.3.21 | - | -
MALt2r: L-malate reversible transport via proton symport | (S)-malate(2-) [extracellular] + H+ [extracellular] <-> H+ [cytoplasm] + (S)-malate(2-) [cytoplasm] | several | - | - | -
ME1: malic enzyme (NAD) | (S)-malate(2-) + NAD+ -> CO2 + NADH + pyruvate | cytoplasm | 1.1.1.38, 1.1.1.39 | 483218.5.peg.2488 | -
MALNAt: na1[c]/malate symporter | (S)-malate(2-) [extracellular] + Sodium [extracellular] <-> (S)-malate(2-) [cytoplasm] + Sodium [cytoplasm] | several | - | g.29563.CDS.1073 | -
PACt2r: phenylacetate transport in via proton symporter | phenylacetate [extracellular] + H+ [extracellular] <-> H+ [cytoplasm] + phenylacetate [cytoplasm] | several | - | - | -
XYLAN_DEGe: Xylan degradation, assumed extracellular | Oat spelt xylan, MW 79200 (DOI: 10.1002/masy.200551405) = 528 xyl_D + 527 H2O -> 528 aldehydo-D-xylose | extracellular | - | - | -
34DHOXPEGOX: 3, 4-Dihydroxyphenylethyleneglycol:NAD+ Oxidoreductase | 3,4-Dihydroxymandelaldehyde + H+ + NADH <-> 3,4-Dihydroxyphenylethyleneglycol + NAD+ | cytoplasm | 1.1.1.1 | g.23927.CDS.1180 or g.23927.CDS.1596 | -
4ABZt2: 4-aminobenzoic acid transport via proton symport | 4-Aminobenzoate [extracellular] + H+ [extracellular] -> 4-Aminobenzoate [cytoplasm] + H+ [cytoplasm] | several | - | - | -
6PGALSZ2i: 6-phospho-beta-galactosidase | Lactose 6-phosphate + H2O -> 6-Phospho-D-galactose + beta D-glucose | cytoplasm | - | g.23927.CDS.2742 | -
GAL6PI: galactose-6-phosphate isomerase | 6-Phospho-D-galactose <-> D-Tagatose 6-phosphate | cytoplasm | - | g.23927.CDS.2820 | -
GLTPD: Galactitol-1-phosphate dehydrogenase | Galactitol 1-phosphate + NAD+ <-> H+ + NADH + D-Tagatose 6-phosphate | cytoplasm | 1.1.1.251, 1.1.1. | 483218.5.peg.1150 | -
PRDX: Peroxidase (Multiple Substrates) | Hydrogen peroxide + methanol -> formaldehyde + 2 H2O | cytoplasm | 1.11.1.21, 1.11.1.6, 1.11.1.7 | g.23927.CDS.3998 | -
PYDAMabc: Pyridoxamine transport via ECF transporter | ATP [cytoplasm] + H2O [cytoplasm] + Pyridoxamine [extracellular] -> ADP [cytoplasm] + H+ [cytoplasm] + phosphate [cytoplasm] + Pyridoxamine [cytoplasm] | several | - | - | -
PYDXNabc: Pyridoxine transport via ECF transporter | ATP [cytoplasm] + H2O [cytoplasm] + Pyridoxine [extracellular] -> ADP [cytoplasm] + H+ [cytoplasm] + phosphate [cytoplasm] + Pyridoxine [cytoplasm] | several | - | - | -
r0389: Pyridoxine:Oxygen Oxidoreductase (Deaminating) | O2 + Pyridoxine <-> Hydrogen peroxide + Pyridoxal | cytoplasm | - | - | -
PYDXabc: Pyridoxal transport via ECF transporter | ATP [cytoplasm] + H2O [cytoplasm] + Pyridoxal [extracellular] -> ADP [cytoplasm] + H+ [cytoplasm] + phosphate [cytoplasm] + Pyridoxal [cytoplasm] | several | - | - | -
RDH1: Retinol Dehydrogenase (All-Trans) | All-trans-Retinol + NAD+ <-> All-trans-Retinal + H+ + NADH | cytoplasm | 1.1.1.1, 1.1.1.105 | g.23927.CDS.1596 or g.23927.CDS.1180 | -
RIBFLVt2r: riboflavin transport in via proton symport reversible | Riboflavin [extracellular] + H+ [extracellular] <-> H+ [cytoplasm] + Riboflavin [cytoplasm] | several | - | unknown gene | -
FLVRx: flavin reductase (NAD) | H+ + NADH + Riboflavin -> Reduced riboflavin + NAD+ | cytoplasm | 1.5.1.36, 1.5.1.41 | g.3280.peg.752 | -
r0570: 2-Deoxy-D-Ribose 1-Phosphate 1, 5-Phosphomutase Ec:5.4.2.7 | 2-Deoxy-D-ribose 1-phosphate <-> 2-deoxy-D-ribose 5-phosphate(2-) | cytoplasm | - | g.23927.CDS.1577 | -
r0739: Alcohol Dehydrogenase Bile Acid Biosynthesis | 5beta-cholestane-3alpha,7alpha,26-triol + NAD+ <-> 3alpha,7alpha-dihydroxy-5beta-cholestan-26-al + H+ + NADH | cytoplasm | - | g.23927.CDS.1180 or g.23927.CDS.1596 | -
ALALEUabc: L-alanyl-L-leucine transport via ABC system | L-alanyl-L-leucine [extracellular] + ATP [cytoplasm] + H2O [cytoplasm] -> ADP [cytoplasm] + L-alanyl-L-leucine [cytoplasm] + H+ [cytoplasm] + phosphate [cytoplasm] | several | - | - | -
ARB_Dabc: L-arabinose transport via ABC system | D-Arabinose [extracellular] + ATP [cytoplasm] + H2O [cytoplasm] -> ADP [cytoplasm] + D-Arabinose [cytoplasm] + H+ [cytoplasm] + phosphate [cytoplasm] | several | - | - | -
ARGt2: L arginine transport in via proton symport | L-argininium(1+) [extracellular] + H+ [extracellular] -> L-argininium(1+) [cytoplasm] + H+ [cytoplasm] | several | - | - | -
ARSENBt2: arsenobetaine transport in via proton symport | Arsenobetaine [extracellular] + H+ [extracellular] <-> Arsenobetaine [cytoplasm] + H+ [cytoplasm] | several | - | g.3281.peg.2778 | -
GLYBt2r: Glycine betaine transport via proton symport, reversible | glycine betaine [extracellular] + H+ [extracellular] <-> glycine betaine [cytoplasm] + H+ [cytoplasm] | several | - | g.3281.peg.2778 | -
KHK2: Ketohexokinase (D-Xylulose) | ATP + D-xylulose -> ADP + H+ + D-Xylulose 1-phosphate | cytoplasm | - | - | -
MNLt6: mannitol transport in via proton symport | D-Mannitol [extracellular] + H+ [extracellular] <-> H+ [cytoplasm] + D-Mannitol [cytoplasm] | several | - | - | -
5DOAN: 5-deoxyadenosine nuclosidase | 5-Deoxyadenosine + H2O -> 5-deoxyribose + Adenine | cytoplasm | - | - | -
ICHORT: isochorismatase | H2O + Isochorismate -> 2,3-Dihydro-2,3-dihydroxybenzoate + pyruvate | cytoplasm | 3.3.2.1 | 457424.5.peg.4498 | -
TSULabc: thiosulfate transport via ABC system | thiosulfate(2-) [extracellular] + ATP [cytoplasm] + H2O [cytoplasm] -> ADP [cytoplasm] + H+ [cytoplasm] + phosphate [cytoplasm] + thiosulfate(2-) [cytoplasm] | several | 3.6.3.25 | - | -
ASADi: Aspartate-semialdehyde dehydrogenase (EC 1.2.1.11) | 4-Phospho-L-aspartate + H+ + NADPH -> L-Aspartate 4-semialdehyde + NADP+ + phosphate | cytoplasm | - | - | -
DADA: Deoxyadenosine Deaminase | 2-deoxyadenosine + H2O + H+ -> Deoxyinosine + Ammonium | cytoplasm | 3.5.4.4 | 6666666.58861.peg.3969 | -
G6PDH2: glucose 6-phosphate dehydrogenase | D-Glucose 6-phosphate + NADP+ -> 6-phospho-D-glucono-1,5-lactone + H+ + NADPH | cytoplasm | - | 6666666.58861.peg.1921 | -
GLYOX: Hydroxyacylglutathione Hydrolase | H2O + (R)-S-lactoylglutathionate(1-) -> Reduced glutathione + H+ + (R)-lactate | cytoplasm | 3.1.2.6 | 6666666.58861.peg.884 | -
3HAD121: 3-hydroxyacyl-[acyl-carrier-protein] dehydratase (n-C12:1) | (R)-3-hydroxy-cis-dodec-5-enoyl-[acyl-carrier protein] -> H2O + trans-3-cis-5-dodecenoyl-[acyl-carrier protein] | cytoplasm | 4.2.1.61 | - | -
EAR121x: enoyl-[acyl-carrier-protein] reductase (NADH) (n-C12:1) | trans-3-cis-5-dodecenoyl-[acyl-carrier protein] + H+ + NADH -> cis-dodec-5-enoyl-[acyl-carrier protein] (n-C12:1) + NAD+ | cytoplasm | 1.3.1.9 | - | -
3HAD141: 3-hydroxyacyl-[acyl-carrier-protein] dehydratase (n-C14:1) | (R)-3-hydroxy-cis-myristol-7-eoyl-[acyl-carrier protein] -> H2O + trans-3-cis-7-myristoleoyl-[acyl-carrier protein] | cytoplasm | 4.2.1.61 | - | -
EAR141x: enoyl-[acyl-carrier-protein] reductase (NADH) (n-C14:1) | trans-3-cis-7-myristoleoyl-[acyl-carrier protein] + H+ + NADH -> NAD+ + cis-tetradec-7-enoyl-[acyl-carrier protein] (n-C14:1) | cytoplasm | 1.3.1.9 | - | -
3HAD161: 3-hydroxyacyl-[acyl-carrier-protein] dehydratase (n-C16:1) | (R)-3-hydroxy-cis-palm-9-eoyl-[acyl-carrier protein] -> H2O + trans-3-cis-9-palmitoleoyl-[acyl-carrier protein] | cytoplasm | 4.2.1.61 | - | -
EAR161x: enoyl-[acyl-carrier-protein] reductase (NADH) (n-C16:1) | trans-3-cis-9-palmitoleoyl-[acyl-carrier protein] + H+ + NADH -> cis-hexadec-9-enoyl-[acyl-carrier protein] (n-C16:1) + NAD+ | cytoplasm | 1.3.1.9 | - | -
3HAD181: 3-hydroxyacyl-[acyl-carrier-protein] dehydratase (n-C18:1) | (R)-3-hydroxy-cis-vacc-11-enoyl-[acyl-carrier protein] -> H2O + trans-3-cis-11-vacceoyl-[acyl-carrier protein] | cytoplasm | 4.2.1.61 | - | -
EAR181x: enoyl-[acyl-carrier-protein] reductase (NADH) (n-C18:1) | trans-3-cis-11-vacceoyl-[acyl-carrier protein] + H+ + NADH -> NAD+ + cis-octadec-11-enoyl-[acyl-carrier protein] (n-C18:1) | cytoplasm | 1.3.1.9 | - | -
DHPR: 6, 7-Dihydropteridine Reductase | 6,7-dihydrobiopterin + H+ + NADH -> 5,6,7,8-tetrahydrobiopterin + NAD+ | cytoplasm | 1.5.1.34 | g.207058.CDS.1950 | -
GTHOXti3: oxidized glutathione irreversible uniport | Oxidized glutathione [extracellular] -> Oxidized glutathione [cytoplasm] | several | - | unknown gene | -
N2t: Nitrogen transport, diffusion | Nitrogen [extracellular] <-> Nitrogen [cytoplasm] | several | - | - | -
PLIPA1E120: Phospholipase A1 (phosphatidylethanolamine, n-C12:0) | H2O + phosphatidylethanolamine (didodecanoyl, n-C12:0) -> 2-Acyl-sn-glycero-3-phosphoethanolamine (n-C12:0) + laurate + H+ | cytoplasm | - | g.207058.CDS.1591 | -
LPLIPAL2E120: Lysophospholipase L2 (2-acylglycerophosphoethanolamine, n-C12:0) | 2-Acyl-sn-glycero-3-phosphoethanolamine (n-C12:0) + H2O -> laurate + sn-Glycero-3-phosphoethanolamine + H+ | cytoplasm | - | 483218.5.peg.2180 | -
PLIPA1E140: Phospholipase A1 (phosphatidylethanolamine, n-C14:0) | H2O + phosphatidylethanolamine (ditetradecanoyl, n-C14:0) -> 2-Acyl-sn-glycero-3-phosphoethanolamine (n-C14:0) + H+ + tetradecanoate (n-C14:0) | cytoplasm | - | g.207058.CDS.1591 | -
LPLIPAL2E140: Lysophospholipase L2 (2-acylglycerophosphoethanolamine, n-C14:0) | 2-Acyl-sn-glycero-3-phosphoethanolamine (n-C14:0) + H2O -> sn-Glycero-3-phosphoethanolamine + H+ + tetradecanoate (n-C14:0) | cytoplasm | - | 483218.5.peg.2180 | -
PLIPA1E141: Phospholipase A1 (phosphatidylethanolamine, n-C14:1) | H2O + phosphatidylethanolamine (ditetradec-7-enoyl, n-C14:1) -> 2-Acyl-sn-glycero-3-phosphoethanolamine (n-C14:1) + H+ + tetradecenoate (n-C14:1) | cytoplasm | - | g.207058.CDS.1591 | -
LPLIPAL2E141: Lysophospholipase L2 (2-acylglycerophosphoethanolamine, n-C14:1) | 2-Acyl-sn-glycero-3-phosphoethanolamine (n-C14:1) + H2O -> sn-Glycero-3-phosphoethanolamine + H+ + tetradecenoate (n-C14:1) | cytoplasm | - | 483218.5.peg.2180 | -